Fatty Acid Metabolism in an organism or community that the file does not name
Subsystem of C_reinhardtii_iCre1355_auto (ankueken/network_reduction_by_balanced_complexes), a genome-scale metabolic model of an organism or community that the file does not name. It holds 17 reactions.
The model file names no subsystems; reactions are grouped by the subsystem or pathway that their identifiers have in BiGG, VMH, KEGG or MetaCyc, so a group may be only a fragment of its pathway.

- H2O + Linoleic coenzyme A => CoA + H+ + Linoleic acid (all cis C18:2) n-6 in the cytosol. Linoleoyl-CoA hydrolase (18:2(9Z,12Z)) (EC 3.1.2, 3.1.2.2), no gene assigned.
- ACP + ATP C10H12N5O13P3 + Octadecenoate (18:1(9Z)) => AMP C10H12N5O7P + H+ + Cis-octadec-9-enoyl-[acyl-carrier protein] ((9Z)-n-C18:1) + Diphosphate in the chloroplast. Long-chain-fatty-acid-[acyl-carrier-protein] ligase (18:1(9Z)), no gene assigned.
- Decanoyl-CoA (n-C10:0CoA) + FAD => Trans-Dec-2-enoyl-CoA + FADH2 in the peroxisome. Decanoyl-CoA:(acceptor) 2,3-oxidoreductase (EC 1.3.99.3), no gene assigned.
- Dodecanoyl-CoA (n-C12:0CoA) + FAD => Trans-Dodec-2-enoyl-CoA + FADH2 in the peroxisome. Lauroyl-CoA:(acceptor) 2,3-oxidoreductase (EC 1.3.3.6, 1.3.8.7, 1.3.8.8), no gene assigned.
- FAD + Tetradecanoyl-CoA (n-C14:0CoA) => FADH2 + Trans-Tetradec-2-enoyl-CoA in the peroxisome. Tetradecanoyl-CoA:(acceptor) 2,3-oxidoreductase (EC 1.3.3.6, 1.3.8.7, 1.3.8.8), no gene assigned.
- FAD + Palmitoyl-CoA (n-C16:0CoA) => FADH2 + Trans-Hexadec-2-enoyl-CoA in the peroxisome. Palmitoyl-CoA:oxygen 2-oxidoreductase (EC 1.3.3.6, 1.3.8.7, 1.3.8.8), no gene assigned.
- FAD + Octanoyl-CoA (n-C8:0CoA) => FADH2 + Trans-Oct-2-enoyl-CoA in the peroxisome. Octanoyl-CoA:oxygen 2-oxidoreductase (EC 1.3.3.6, 1.3.8.7, 1.3.8.8), no gene assigned.
- ATP C10H12N5O13P3 + Coniferonic acid (18:4(5Z,9Z,12Z,15Z)) + CoA => AMP C10H12N5O7P + Coniferonyl-coa + H+ + Diphosphate in the cytosol. Coniferonic acid:CoA ligase (AMP-forming), no gene assigned.
- ATP C10H12N5O13P3 + CoA + Pinolenic acid (18:3(5Z,9Z,12Z)) => AMP C10H12N5O7P + Pinolenyl-coa + Diphosphate in the cytosol. Pinolenic acid:CoA ligase (AMP-forming), no gene assigned.
- ACP + Malonyl CoA C24H33N7O19P3S => CoA + Malonyl-[acyl-carrier protein] in the mitochondrion. Malonyl CoA ACP transacylase  mitochondrial (EC 2.3.1.-, 2.3.1.0, 2.3.1.39), no gene assigned.
- CoA + Malonyl-[acyl-carrier protein] => ACP + Malonyl CoA C24H33N7O19P3S in the mitochondrion. Malonyl CoA ACP transacylase  mitochondrial (EC 2.3.1.-, 2.3.1.0, 2.3.1.39), no gene assigned.
- 3-Oxohexanoyl-CoA + CoA => Acetyl-CoA + Butanoyl-CoA in the peroxisome. Butanoyl-CoA:acetyl-CoA C-butanoyltransferase (EC 2.3.1.16, 2.3.1.9), no gene assigned.
- Acetyl-CoA + Butanoyl-CoA => 3-Oxohexanoyl-CoA + CoA in the peroxisome. Butanoyl-CoA:acetyl-CoA C-butanoyltransferase (EC 2.3.1.16, 2.3.1.9), no gene assigned.
- Acetyl-CoA + Hexanoyl-CoA (n-C6:0CoA) => 3-Oxooctanoyl-CoA + CoA in the peroxisome. Hexanoyl-CoA:acetyl-CoA C-acyltransferase (EC 2.3.1.9), no gene assigned.
- 3-Oxooctanoyl-CoA + CoA => Acetyl-CoA + Hexanoyl-CoA (n-C6:0CoA) in the peroxisome. Hexanoyl-CoA:acetyl-CoA C-acyltransferase (EC 2.3.1.9), no gene assigned.
- FAD + Hexanoyl-CoA (n-C6:0CoA) => FADH2 + Trans-Hex-2-enoyl-CoA in the peroxisome. Hexanoyl-CoA:(acceptor) 2,3-oxidoreductase (EC 1.3.99.3), no gene assigned.
- Butanoyl-CoA + FAD => Crotonoyl-CoA + FADH2 in the peroxisome. Butanoyl-CoA:oxygen 2-oxidoreductase (EC 1.3.3.6, 1.3.8.1, 1.3.8.7), no gene assigned.